blankName (saracardoso/Metabolic_Models): Fatty acid oxidation (part 2 of 3)
Organism: Homo sapiens
455 reactions and 65 genes.

reaction | equation | compartment | EC | gene rule | PMID
Fatty Acid Beta Oxidation (C14->C14Oh), Mitochondrial | FAD + H2O + myristoyl-CoA => (S)-3-hydroxytetradecanoyl-CoA + FADH2 | mitochondria | - | ACADVL and HADHA | 11427448
Transport of (S)-3-Hydroxytetradecanoyl Coenzyme A from Mitochondria into the Cytosol | (S)-3-hydroxytetradecanoyl-CoA [mitochondria] <=> (S)-3-hydroxytetradecanoyl-CoA [cytosol] | several | - | DBI | 20511713, 11859412, 16908521, 8001684
Fatty Acid Beta Oxidation (C16->C16Oh), Mitochondrial | FAD + H2O + palmitoyl-CoA => FADH2 + 3-Hydroxyhexadecanoyl Coenzyme A | mitochondria | - | ACADVL and HADHA | 9510849, 10657369
Transport of 3-Hydroxyhexadecanoylcoa from Mitochondria into the Cytosol | 3-Hydroxyhexadecanoyl Coenzyme A [mitochondria] <=> 3-Hydroxyhexadecanoyl Coenzyme A [cytosol] | several | - | DBI | 20511713, 11859412, 16908521, 8001684
Fatty Acid Beta Oxidation (C18->C18Oh), Mitochondrial | FAD + H2O + stearoyl-CoA => FADH2 + (S)-3-Hydroxyoctadecanoyl Coenzyme A | mitochondria | - | ACADVL and HADHA | 11751554
Transport of (S)-3-Hydroxyoctadecanoyl Coenzyme A from Mitochondria into the Cytosol | (S)-3-Hydroxyoctadecanoyl Coenzyme A [mitochondria] <=> (S)-3-Hydroxyoctadecanoyl Coenzyme A [cytosol] | several | - | DBI | 20511713, 11859412, 16908521, 8001684
Beta Oxidation of Fatty Acid | CoA + dihomo-gamma-linolenoyl-CoA + FAD + H2O + NAD+ => acetyl-CoA + FADH2 + gamma-linolenoyl-CoA + H+ + NADH | mitochondria | 4.2.1.74 | ACADM or ACADS | -
Beta Oxidation of Fatty Acid | 5 CoA + gamma-linolenoyl-CoA + 5 H2O + 5 NAD+ + 2 O2 => 5 acetyl-CoA + 5 H+ + 2 H2O2 + 5 NADH + octanoyl-CoA | mitochondria | 4.2.1.74 | ACADM or ACADS | -
Fatty Acid Beta Oxidation (C18:3->C16:3), Mitochondrial | CoA + FAD + gamma-linolenoyl-CoA + H2O + NAD+ => acetyl-CoA + FADH2 + H+ + NADH + 4,7,10-Hexadecatrienoyl Coenzyme A | mitochondria | - | ACADVL and HADHA and HADHB | 20195903, 20490924, 17143551
Fatty Acid Beta Oxidation (C16:3->C16:4), Mitochondrial | FAD + 4,7,10-Hexadecatrienoyl Coenzyme A => FADH2 + 2,4,7,10-Hexadecatetraenoyl Coenzyme A | mitochondria | - | ACADVL | 17374501
Fatty Acid Beta Oxidation (C16:4->C16:3), Mitochondrial | H+ + NADPH + 2,4,7,10-Hexadecatetraenoyl Coenzyme A => NADP+ + 3,7,10-Hexadecatrienoyl Coenzyme A | mitochondria | - | DECR1 | 7818482
Isomerization (C16:3), Mitochondrial | 3,7,10-Hexadecatrienoyl Coenzyme A => 2,7,10-Hexadecatrienoyl Coenzyme A | mitochondria | - | ECI1 | 15351645
Fatty Acid Beta Oxidation (C16:3->C14:2), Mitochondrial | CoA + H2O + NAD+ + 2,7,10-Hexadecatrienoyl Coenzyme A => acetyl-CoA + H+ + NADH + 5,8-Tetradecadienoyl Coenzyme A | mitochondria | - | HADHA and HADHB | 20195903, 20490924, 17143551
Fatty Acid Beta Oxidation (C14:2->C12:2), Mitochondrial | CoA + FAD + H2O + NAD+ + 5,8-Tetradecadienoyl Coenzyme A => acetyl-CoA + FADH2 + H+ + NADH + 3,6-Dodecadienoyl Coenzyme A | mitochondria | - | ACADVL and HADHA and HADHB | 20195903, 20490924, 17143551
Isomerization (C12:2), Mitochondrial | 3,6-Dodecadienoyl Coenzyme A => 2,6-Dodecadienoyl Coenzyme A | mitochondria | - | ECI1 | 15351645
Fatty Acid Beta Oxidation (C12:2->C10:1), Mitochondrial | CoA + H2O + NAD+ + 2,6-Dodecadienoyl Coenzyme A => 4-cis-decenoyl-CoA + acetyl-CoA + H+ + NADH | mitochondria | - | ECHS1 and HADH and ACAA2 | 20195903, 20490924, 17143551
Acyl Coenzyme A Oxidase | 4-cis-decenoyl-CoA + O2 => 2-trans-4-cis-decadienoyl-CoA + H2O2 | mitochondria | 1.3.3.6 | ACOX1 | 11356164, 7775433
Reduction (C10:2->C10:1), Mitochondrial | 2-trans-4-cis-decadienoyl-CoA + H+ + NADPH => NADP+ + trans-3-decenoyl-CoA | mitochondria | - | DECR1 | 7818482
Beta Oxidation Fatty Acid | (8Z,11Z,14Z,17Z)-eicosatetraenoyl-CoA + CoA + FAD + H2O + NAD+ => (6Z,9Z,12Z,15Z)-octadecatetraenoyl-CoA + acetyl-CoA + FADH2 + H+ + NADH | mitochondria | 4.2.1.74 | ACADM or ACADS | -
Beta Oxidation of Fatty Acid | (6Z,9Z,12Z,15Z)-octadecatetraenoyl-CoA + 5 CoA + FAD + 5 H2O + 5 NAD+ => 5 acetyl-CoA + FADH2 + 5 H+ + 5 NADH + octanoyl-CoA | mitochondria | 4.2.1.74 | ACADM or ACADS | -
Fatty Acid Beta Oxidation (C18:4->C16:4), Mitochondrial | (6Z,9Z,12Z,15Z)-octadecatetraenoyl-CoA + CoA + FAD + H2O + NAD+ => acetyl-CoA + FADH2 + H+ + NADH + 4,7,10,13-Hexadecatetraenoyl Coenzyme A | mitochondria | - | ACADVL and HADHA and HADHB | 20195903, 20490924, 17143551
Fatty Acid Beta Oxidation (C16:4->C16:5), Mitochondrial | FAD + 4,7,10,13-Hexadecatetraenoyl Coenzyme A => FADH2 + 2,4,7,10,13-Hexadecapentaenoyl Coenzyme A | mitochondria | - | ACADVL | 17374501
Fatty Acid Beta Oxidation (C16:5->C16:4), Mitochondrial | H+ + NADPH + 2,4,7,10,13-Hexadecapentaenoyl Coenzyme A => NADP+ + 3,7,10,13-Hexadecatetraenoyl Coenzyme A | mitochondria | - | DECR1 | 7818482
Isomerization (C16:4), Mitochondrial | 3,7,10,13-Hexadecatetraenoyl Coenzyme A => 2,7,10,13-Hexadecatetraenoyl Coenzyme A | mitochondria | - | ECI1 | 15351645
Fatty Acid Beta Oxidation (C16:4->C14:3), Mitochondrial | CoA + H2O + NAD+ + 2,7,10,13-Hexadecatetraenoyl Coenzyme A => acetyl-CoA + H+ + NADH + 5,8,11-Tetradecatrienoyl Coenzyme A | mitochondria | - | HADHA and HADHB | 20195903, 20490924, 17143551
Beta Oxidation of Long Chain Fatty Acid | (7Z,10Z,13Z,16Z)-docosatetraenoyl-CoA + CoA + FAD + H2O + NAD+ => acetyl-CoA + arachidonyl-CoA + FADH2 + H+ + NADH | mitochondria | 4.2.1.74 | ACADM or ACADS | -
Beta Oxidation of Long Chain Fatty Acid | arachidonyl-CoA + 9 CoA + 5 FAD + 9 H2O + 9 NAD+ => 10 acetyl-CoA + 5 FADH2 + 9 H+ + 9 NADH | mitochondria | 1.3.99.3 | ACADM or ACADS | 2565344, 3035565
Beta Oxidation of Long Chain Fatty Acid | (4Z,7Z,10Z,13Z,16Z)-docosapentaenoyl-CoA + CoA + H2O + NAD+ + O2 => (5Z,8Z,11Z,14Z,17Z)-eicosapentaenoyl-CoA + acetyl-CoA + H+ + H2O2 + NADH | mitochondria | 4.2.1.74 | ACADM or ACADS | -
Beta Oxidation of Fatty Acid | (5Z,8Z,11Z,14Z,17Z)-eicosapentaenoyl-CoA + CoA + H2O + NAD+ => (6Z,9Z,12Z,15Z)-octadecatetraenoyl-CoA + acetyl-CoA + H+ + NADH | mitochondria | 4.2.1.74 | ACADM or ACADS | -
Beta Oxidation of Long Chain Fatty Acid | (4Z,7Z,10Z,13Z,16Z,19Z)-docosahexaenoyl-CoA + CoA + H2O + NAD+ => (5Z,8Z,11Z,14Z,17Z)-eicosapentaenoyl-CoA + acetyl-CoA + H+ + NADH | mitochondria | 4.2.1.74 | ACADM or ACADS | 2565344, 3035565
Beta Oxidation of Long Chain Fatty Acid | (15Z)-tetracosenoyl-CoA + 3 CoA + 3 H2O + 3 NAD+ + 3 O2 => 3 acetyl-CoA + 3 H+ + 3 H2O2 + 3 NADH + oleoyl-CoA | peroxisome | 4.2.1.74 | (ACAA1 and HSD17B4 and ACOX1) or (ACAA1 and EHHADH and ACOX1) | -
Acetyl Coenzyme A C-Acyltransferase | 3-oxo-all-cis-6,9,12,15,18-tetracosapentaenoyl-CoA + CoA + 2 H+ <=> acetyl-CoA + (7Z,10Z,13Z,16Z)-docosatetraenoyl-CoA | peroxisome | 2.3.1.16 | ACAA1 | 11734209
Beta Oxidation of Long Chain Fatty Acid | CoA + H2O + NAD+ + O2 + (7Z,10Z,13Z,16Z)-docosatetraenoyl-CoA => acetyl-CoA + arachidonyl-CoA + H+ + H2O2 + NADH | peroxisome | 4.2.1.74 | (ACAA1 and HSD17B4 and ACOX1) or (ACAA1 and EHHADH and ACOX1) | -
Palmitoyl Coenzyme A:L-Carnitine O-Palmitoyltransferase | arachidonyl-CoA + L-carnitine => CoA + arachidonyl-carnitine | peroxisome | 2.3.1.21 | CPT1A and CPT2 | 1735445, 1988962, 2355017, 6361812, 7892212
Beta Oxidation of Long Chain Fatty Acid | (9Z,12Z,15Z,18Z)-tetracosatetraenoyl-CoA + CoA + H2O + NAD+ + O2 => acetyl-CoA + H+ + H2O2 + NADH + (7Z,10Z,13Z,16Z)-docosatetraenoyl-CoA | peroxisome | 4.2.1.74 | (ACAA1 and HSD17B4 and ACOX1) or (ACAA1 and EHHADH and ACOX1) | -
Beta Oxidation of Long Chain Fatty Acid | (9Z,12Z,15Z,18Z,21Z)-tetracosapentaenoyl-CoA + CoA + H2O + NAD+ + O2 => acetyl-CoA + H+ + H2O2 + NADH + (7Z,10Z,13Z,16Z,19Z)-docosapentaenoyl-CoA | peroxisome | 4.2.1.74 | (ACAA1 and HSD17B4 and ACOX1) or (ACAA1 and EHHADH and ACOX1) | -
Beta Oxidation of Long Chain Fatty Acid | (6Z,9Z,12Z,15Z,18Z)-tetracosapentaenoyl-CoA + CoA + H2O + NAD+ + O2 => (4Z,7Z,10Z,13Z,16Z)-docosapentaenoyl-CoA + acetyl-CoA + H+ + H2O2 + NADH | peroxisome | 4.2.1.74 | (ACAA1 and HSD17B4 and ACOX1) or (ACAA1 and EHHADH and ACOX1) | -
Beta Oxidation of Long Chain Fatty Acid | (4Z,7Z,10Z,13Z,16Z)-docosapentaenoyl-CoA + CoA + H2O + NAD+ + O2 => acetyl-CoA + H+ + H2O2 + NADH + (5Z,8Z,11Z,14Z,17Z)-eicosapentaenoyl-CoA | peroxisome | 4.2.1.74 | (ACAA1 and HSD17B4 and ACOX1) or (ACAA1 and EHHADH and ACOX1) | -
Beta Oxidation of Long Chain Fatty Acid | CoA + H2O + NAD+ + (5Z,8Z,11Z,14Z,17Z)-eicosapentaenoyl-CoA => acetyl-CoA + H+ + NADH + (6Z,9Z,12Z,15Z)-octadecatetraenoyl-CoA | peroxisome | 4.2.1.74 | (ACAA1 and EHHADH and ACOX1) or (ACAA1 and HSD17B4 and ACOX1) | -
Beta Oxidation of Long Chain Fatty Acid | 5 CoA + 5 H2O + 5 NAD+ + O2 + (6Z,9Z,12Z,15Z)-octadecatetraenoyl-CoA => 5 acetyl-CoA + 5 H+ + H2O2 + 5 NADH + octanoyl-CoA | peroxisome | 4.2.1.74 | (ACAA1 and HSD17B4 and ACOX1) or (ACAA1 and EHHADH and ACOX1) | -
Fatty Acid Beta Oxidation (C8->C6), Peroxisomal | CoA + H2O + NAD+ + O2 + octanoyl-CoA => acetyl-CoA + H+ + H2O2 + hexanoyl-CoA + NADH | peroxisome | - | ACAA1 and EHHADH and HSD17B4 and ACOX1 | 11411544
Fatty Acid Beta Oxidation (C6->C4), Peroxisomal | CoA + H2O + hexanoyl-CoA + NAD+ + O2 => acetyl-CoA + butyryl-CoA + H+ + H2O2 + NADH | peroxisome | - | ACAA1 and EHHADH and HSD17B4 and ACOX1 | 11356164
Acylcoa Hydrolase, Peroxisome | H2O + hexanoyl-CoA => CoA + H+ + Hexanoate (N-C6:0) | peroxisome | - | - | - Closed in the default model.
Fatty Acid Beta Oxidation (C18:4->C16:4), Peroxisomal | CoA + H2O + NAD+ + O2 + (6Z,9Z,12Z,15Z)-octadecatetraenoyl-CoA => acetyl-CoA + H+ + H2O2 + NADH + 4,7,10,13-Hexadecatetraenoyl Coenzyme A | peroxisome | - | ACAA1 and EHHADH and HSD17B4 and ACOX1 | 20558530
Fatty Acid Beta Oxidation (C16:4->C16:5), Peroxisomal | O2 + 4,7,10,13-Hexadecatetraenoyl Coenzyme A => H2O2 + 2,4,7,10,13-Hexadecapentaenoyl Coenzyme A | peroxisome | - | ACOX1 | 18536048, 17458872
Fatty Acid Beta Oxidation (C16:5->C16:4), Peroxisomal | H+ + NADPH + 2,4,7,10,13-Hexadecapentaenoyl Coenzyme A => NADP+ + 3,7,10,13-Hexadecatetraenoyl Coenzyme A | peroxisome | - | DECR2 | 11514237
Isomerization (C16:4), Peroxisomal | 3,7,10,13-Hexadecatetraenoyl Coenzyme A => 2,7,10,13-Hexadecatetraenoyl Coenzyme A | peroxisome | - | EHHADH or ECI2 | 1495956, 2303409, 10419495, 3582650
Fatty Acid Beta Oxidation (C16:4->C14:3), Peroxisomal | CoA + H2O + NAD+ + 2,7,10,13-Hexadecatetraenoyl Coenzyme A => acetyl-CoA + H+ + NADH + 5,8,11-Tetradecatrienoyl Coenzyme A | peroxisome | - | ACAA1 and EHHADH and HSD17B4 | 7876265, 20558530
Fatty Acid Beta Oxidation (C14:3->C12:3), Peroxisomal | CoA + H2O + NAD+ + O2 + 5,8,11-Tetradecatrienoyl Coenzyme A => acetyl-CoA + H+ + H2O2 + NADH + 3,6,9-Dodecatrienoyl Coenzyme A | peroxisome | - | ACAA1 and EHHADH and HSD17B4 and ACOX1 | 20558530
Isomerization (C12:3), Peroxisomal | 3,6,9-Dodecatrienoyl Coenzyme A => 2,6,9-Dodecatrienoyl Coenzyme A | peroxisome | - | EHHADH or ECI2 | 1495956, 2303409, 10419495, 3582650
Fatty Acid Beta Oxidation (C12:3->C10:2), Peroxisomal | CoA + H2O + NAD+ + 2,6,9-Dodecatrienoyl Coenzyme A => acetyl-CoA + H+ + NADH + 4,7-Decadienoyl Coenzyme A | peroxisome | - | ACAA1 and EHHADH and HSD17B4 | 20558530, 20064629
Fatty Acid Beta Oxidation (C10:2->C10:3), Peroxisomal | O2 + 4,7-Decadienoyl Coenzyme A => H2O2 + 2,4,7-Decatrienoyl Coenzyme A | peroxisome | - | ACOX1 | 18536048, 17458872
Fatty Acid Beta Oxidation (C10:3->C10:2), Peroxisomal | H+ + NADPH + 2,4,7-Decatrienoyl Coenzyme A => NADP+ + 3,7-Decadienoyl Coenzyme A | peroxisome | - | DECR2 | 11514237
Isomerization (C10:2), Peroxisomal | 3,7-Decadienoyl Coenzyme A => 2,7-Decadienoyl Coenzyme A | peroxisome | - | EHHADH or ECI2 | 1495956, 2303409, 10419495, 3582650
Fatty Acid Beta Oxidation (C10:2->C8:1), Peroxisomal | CoA + H2O + NAD+ + 2,7-Decadienoyl Coenzyme A => acetyl-CoA + H+ + NADH + 5-Octenoyl Coenzyme A | peroxisome | - | ACAA1 and EHHADH and HSD17B4 | 20558530
Fatty Acid Beta Oxidation (C8:1->C6:1), Peroxisomal | CoA + H2O + NAD+ + O2 + 5-Octenoyl Coenzyme A => acetyl-CoA + H+ + H2O2 + NADH + 3-Hexenoyl Coenzyme A | peroxisome | - | ACAA1 and EHHADH and HSD17B4 and ACOX1 | 20558530
Isomerization (C6:1), Peroxisomal | 3-Hexenoyl Coenzyme A => (2E)-hexenoyl-CoA | peroxisome | - | EHHADH or ECI2 | 1495956, 2303409, 10419495, 3582650
Fatty Acid Beta Oxidation (C6:1->C4:0), Peroxisomal | (2E)-hexenoyl-CoA + CoA + H2O + NAD+ => acetyl-CoA + butyryl-CoA + H+ + NADH | peroxisome | - | ACAA1 and EHHADH and HSD17B4 | 20064629
Fatty Acid Beta Oxidation (C22:5->C22:6), Peroxisomal | (4Z,7Z,10Z,13Z,16Z)-docosapentaenoyl-CoA + O2 => H2O2 + 2,4,7,10,13,16-Docosahexenoyl Coenzyme A | peroxisome | - | ACOX1 | 18536048, 17458872
Fatty Acid Beta Oxidation (C22:6->C22:5), Peroxisomal | H+ + NADPH + 2,4,7,10,13,16-Docosahexenoyl Coenzyme A => NADP+ + 3,7,10,13,16-Docosapentenoyl Coenzyme A | peroxisome | - | DECR2 | 11514237
Isomerization (C22:5), Peroxisomal | 3,7,10,13,16-Docosapentenoyl Coenzyme A => 2,7,10,13,16-Docosapentenoyl Coenzyme A | peroxisome | - | EHHADH or ECI2 | 1495956, 2303409, 10419495, 3582650
Fatty Acid Beta Oxidation (C22:5->C20:4), Peroxisomal | CoA + H2O + NAD+ + 2,7,10,13,16-Docosapentenoyl Coenzyme A => acetyl-CoA + H+ + NADH + 5,8,11,14-Eicosatetraenoyl Coenzyme A | peroxisome | - | ACAA1 and EHHADH and HSD17B4 | 20064629
Fatty Acid Beta Oxidation (C20:4->C20:5), Peroxisomal | O2 + 5,8,11,14-Eicosatetraenoyl Coenzyme A => H2O2 + 2,5,8,11,14-Eicosapentaenoyl Coenzyme A | peroxisome | - | ACOX1 | 18536048, 17458872
Fatty Acid Beta Oxidation (C20:5->C18:4), Peroxisomal | CoA + H2O + NAD+ + 2,5,8,11,14-Eicosapentaenoyl Coenzyme A => acetyl-CoA + H+ + NADH + 3,6,9,12-Octadecatetraenoyl Coenzyme A | peroxisome | - | ACAA1 and EHHADH and HSD17B4 | 20064629
Isomerization (C18:4), Peroxisomal | 3,6,9,12-Octadecatetraenoyl Coenzyme A => 2,6,9,12-Octadecatetraenoyl Coenzyme A | peroxisome | - | EHHADH or ECI2 | 1495956, 2303409, 10419495, 3582650
Fatty Acid Beta Oxidation (C18:4->C16:3), Peroxisomal | CoA + H2O + NAD+ + 2,6,9,12-Octadecatetraenoyl Coenzyme A => acetyl-CoA + H+ + NADH + 4,7,10-Hexadecatrienoyl Coenzyme A | peroxisome | - | ACAA1 and EHHADH and HSD17B4 | 20064629
Fatty Acid Beta Oxidation (C16:3->C16:4), Peroxisomal | O2 + 4,7,10-Hexadecatrienoyl Coenzyme A => H2O2 + 2,4,7,10-Hexadecatetraenoyl Coenzyme A | peroxisome | - | ACOX1 | 18536048, 17458872
Fatty Acid Beta Oxidation (C16:4->C16:3), Peroxisomal | H+ + NADPH + 2,4,7,10-Hexadecatetraenoyl Coenzyme A => NADP+ + 3,7,10-Hexadecatrienoyl Coenzyme A | peroxisome | - | DECR2 | 11514237
Isomerization (C16:3), Peroxisomal | 3,7,10-Hexadecatrienoyl Coenzyme A => 2,7,10-Hexadecatrienoyl Coenzyme A | peroxisome | - | EHHADH or ECI2 | 1495956, 2303409, 10419495, 3582650
Fatty Acid Beta Oxidation (C16:3->C14:2), Peroxisomal | CoA + H2O + NAD+ + 2,7,10-Hexadecatrienoyl Coenzyme A => acetyl-CoA + H+ + NADH + 5,8-Tetradecadienoyl Coenzyme A | peroxisome | - | ACAA1 and EHHADH and HSD17B4 | 20558530
Fatty Acid Beta Oxidation (C14:2->C12:2), Peroxisomal | CoA + H2O + NAD+ + O2 + 5,8-Tetradecadienoyl Coenzyme A => acetyl-CoA + H+ + H2O2 + NADH + 3,6-Dodecadienoyl Coenzyme A | peroxisome | - | ACAA1 and EHHADH and HSD17B4 and ACOX1 | 20558530
Isomerization (C12:2), Peroxisomal | 3,6-Dodecadienoyl Coenzyme A => 2,6-Dodecadienoyl Coenzyme A | peroxisome | - | EHHADH or ECI2 | 1495956, 2303409, 10419495, 3582650
Fatty Acid Beta Oxidation (C12:2->C10:1), Peroxisomal | CoA + H2O + NAD+ + 2,6-Dodecadienoyl Coenzyme A => 4-cis-decenoyl-CoA + acetyl-CoA + H+ + NADH | peroxisome | - | ACAA1 and EHHADH and HSD17B4 | 20558530
RE1519X | 4-cis-decenoyl-CoA + FAD => 2-trans-4-cis-decadienoyl-CoA + FADH2 | peroxisome | 1.3.99.13 | ACOX3 or ACOX1 | 10407780, 11356167, 8973539 Closed in the default model.
Fatty Acid Beta Oxidation (C10:2->C10:1), Peroxisomal | 2-trans-4-cis-decadienoyl-CoA + H+ + NADPH => NADP+ + trans-3-decenoyl-CoA | peroxisome | - | DECR2 | 11514237
Fatty Acid Beta Oxidation (C10:1->C10:2), Peroxisomal | 4-cis-decenoyl-CoA + O2 => 2-trans-4-cis-decadienoyl-CoA + H2O2 | peroxisome | - | ACOX1 | 18536048, 17458872
Beta Oxidation of Long Chain Fatty Acid | (6Z,9Z,12Z,15Z,18Z,21Z)-tetracosahexaenoyl-CoA + CoA + H2O + NAD+ + O2 => (4Z,7Z,10Z,13Z,16Z,19Z)-docosahexaenoyl-CoA + acetyl-CoA + H+ + H2O2 + NADH | peroxisome | 4.2.1.74 | (ACAA1 and HSD17B4 and ACOX1) or (ACAA1 and EHHADH and ACOX1) | -
Beta Oxidation of Long Chain Fatty Acid | (4Z,7Z,10Z,13Z,16Z,19Z)-docosahexaenoyl-CoA + CoA + H2O + NAD+ => acetyl-CoA + H+ + NADH + (5Z,8Z,11Z,14Z,17Z)-eicosapentaenoyl-CoA | peroxisome | 4.2.1.74 | (ACAA1 and HSD17B4 and ACOX1) or (ACAA1 and EHHADH and ACOX1) | -
Beta Oxidation of Long Chain Fatty Acid | CoA + H2O + hexacosanoyl-CoA + NAD+ + O2 => acetyl-CoA + H+ + H2O2 + NADH + tetracosanoyl-CoA | peroxisome | 4.2.1.74 | (ACAA1 and HSD17B4 and ACOX1) or (ACAA1 and EHHADH and ACOX1) | -
Beta Oxidation of Long Chain Fatty Acid | 2 CoA + 2 H2O + 2 NAD+ + 2 O2 + tetracosanoyl-CoA => 2 acetyl-CoA + eicosanoyl-CoA + 2 H+ + 2 H2O2 + 2 NADH | peroxisome | 4.2.1.74 | (ACAA1 and HSD17B4 and ACOX1) or (ACAA1 and EHHADH and ACOX1) | -
Beta Oxidation of Long Chain Fatty Acid | CoA + eicosanoyl-CoA + H2O + NAD+ + O2 => acetyl-CoA + H+ + H2O2 + NADH + stearoyl-CoA | peroxisome | 4.2.1.74 | (ACAA1 and HSD17B4 and ACOX1) or (ACAA1 and EHHADH and ACOX1) | -
Beta Oxidation of Long Chain Fatty Acid | CoA + H2O + NAD+ + O2 + stearoyl-CoA => acetyl-CoA + H+ + H2O2 + NADH + palmitoyl-CoA | peroxisome | 2.3.1.16 | (ACAA1 and HSD17B4 and ACOX1) or (ACAA1 and EHHADH and ACOX1) | -
Beta Oxidation of Long Chain Fatty Acid | 4 CoA + 4 H2O + 4 NAD+ + 4 O2 + palmitoyl-CoA => 4 acetyl-CoA + 4 H+ + 4 H2O2 + 4 NADH + octanoyl-CoA | peroxisome | 4.2.1.74 | (ACAA1 and HSD17B4 and ACOX1) or (ACAA1 and EHHADH and ACOX1) | -
Palmitoyl Coenzyme A:L-Carnitine O-Palmitoyltransferase | L-carnitine + palmitoyl-CoA <=> CoA + L-palmitoylcarnitine | peroxisome | 2.3.1.21 | CPT1A and CPT2 | 1735445, 1988962, 2355017, 6361812, 7892212
Fatty Acid Beta Oxidation (C16->C14), Peroxisomal | CoA + H2O + NAD+ + O2 + palmitoyl-CoA => acetyl-CoA + H+ + H2O2 + myristoyl-CoA + NADH | peroxisome | - | ACAA1 and EHHADH and HSD17B4 and ACOX1 | 11411544, 7876265
Fatty Acid Beta Oxidation (C14->C12), Peroxisomal | CoA + H2O + myristoyl-CoA + NAD+ + O2 => acetyl-CoA + H+ + H2O2 + lauroyl-CoA + NADH | peroxisome | - | ACAA1 and EHHADH and HSD17B4 and ACOX1 | 11411544
Fatty Acid Beta Oxidation (C12->C10), Peroxisomal | CoA + H2O + lauroyl-CoA + NAD+ + O2 => acetyl-CoA + decanoyl-CoA + H+ + H2O2 + NADH | peroxisome | - | ACAA1 and EHHADH and HSD17B4 and ACOX1 | 11411544
Fatty Acid Beta Oxidation (C10->C8), Peroxisomal | CoA + decanoyl-CoA + H2O + NAD+ + O2 => acetyl-CoA + H+ + H2O2 + NADH + octanoyl-CoA | peroxisome | - | ACAA1 and EHHADH and HSD17B4 and ACOX1 | 11411544
Fatty Acid Beta Oxidation (C24->C22), Peroxisomal | CoA + H2O + NAD+ + O2 + tetracosanoyl-CoA => acetyl-CoA + docosanoyl-CoA + H+ + H2O2 + NADH | peroxisome | - | ACAA1 and EHHADH and HSD17B4 and ACOX1 | 2117919
Fatty Acid Beta Oxidation (C22->C20), Peroxisomal | CoA + docosanoyl-CoA + H2O + NAD+ + O2 => acetyl-CoA + eicosanoyl-CoA + H+ + H2O2 + NADH | peroxisome | - | ACAA1 and EHHADH and HSD17B4 and ACOX1 | 11124748
Heptadecanoate Transport into the Mitochondria | heptadecanoylcarnitine [cytosol] <=> heptadecanoylcarnitine [mitochondria] | several | 1.1.1.88 | SLC25A20 | 14598172
Lecithin-Cholesterol Acyltransferase | cholesterol + PC-LD pool => cholesterol-ester pool + 2-lysolecithin pool | extracellular | 2.3.1.43 | LCAT | 11435418, 11966470
Transport into the Mitochondria (Carnitine) | (6Z,9Z)-octadecadienoylcarnitine [cytosol] <=> (6Z,9Z)-octadecadienoylcarnitine [mitochondria] | several | 4.4.1.5 | SLC25A20 | -
Transport into the Mitochondria (Carnitine) | linoleic-carnitine [cytosol] <=> linoleic-carnitine [mitochondria] | several | - | SLC25A20 | -
Transport into the Mitochondria (Carnitine) | gamma-linolenoylcarnitine [cytosol] <=> gamma-linolenoylcarnitine [mitochondria] | several | - | SLC25A20 | -
Transport into the Cytosol from Peroxisome (Carnitine) | O-propanoylcarnitine [peroxisome] => O-propanoylcarnitine [cytosol] | several | - | - | 7654220 Closed in the default model.
Transport into the Mitochondria from Cytosol (Carnitine) | O-propanoylcarnitine [cytosol] <=> O-propanoylcarnitine [mitochondria] | several | - | SLC25A20 | 7654220
Pentadecanoate Transport into the Mitochondria | pentadecanoylcarnitine [cytosol] <=> pentadecanoylcarnitine [mitochondria] | several | 4.2.1.17 | SLC25A20 | 14598172
Transport into the Mitochondria (Carnitine) | (6Z,9Z,12Z,15Z)-octadecatetraenoylcarnitine [cytosol] <=> (6Z,9Z,12Z,15Z)-octadecatetraenoylcarnitine [mitochondria] | several | 2.4.99.7 | SLC25A20 | -
Transport into the Mitochondria (Carnitine) | (9Z,12Z,15Z,18Z,21Z)-tetracosapentaenoylcarnitine [cytosol] <=> (9Z,12Z,15Z,18Z,21Z)-tetracosapentaenoylcarnitine [mitochondria] | several | - | SLC25A20 | -
Transport into the Mitochondria (Carnitine) | (6Z,9Z,12Z,15Z,18Z)-tetracosapentaenoylcarnitine [cytosol] <=> (6Z,9Z,12Z,15Z,18Z)-tetracosapentaenoylcarnitine [mitochondria] | several | 3.6.1.15 | SLC25A20 | -
Transport into the Mitochondria (Carnitine) | (9Z,12Z,15Z,18Z)-tetracosatetraenoylcarnitine [cytosol] <=> (9Z,12Z,15Z,18Z)-tetracosatetraenoylcarnitine [mitochondria] | several | - | SLC25A20 | -
Transport into the Mitochondria (Carnitine) | (5Z,8Z,11Z,14Z,17Z)-eicosapentaenoylcarnitine [cytosol] <=> (5Z,8Z,11Z,14Z,17Z)-eicosapentaenoylcarnitine [mitochondria] | several | 1.11.1.7 | SLC25A20 | -
Transport into the Mitochondria (Carnitine) | tetradecenoylcarnitine(5) [cytosol] <=> tetradecenoylcarnitine(5) [mitochondria] | several | 2.7.1.28 | SLC25A20 | -
Palmitoyl Coenzyme A:L-Carnitine O-Palmitoyltransferase | L-carnitine + linoleoyl-CoA => CoA + linoleic-carnitine | peroxisome | 2.3.1.21 | CPT1A and CPT2 | 1735445, 1988962, 2355017, 6361812, 7892212
Long-Chain-Fatty-Acid---Coa Ligase | ATP + CoA + palmitolate => AMP + PPi + (2E)-hexadecenoyl-CoA | endoplasmic reticulum | 6.2.1.3 | ACSL4 or ACSL3 or ACSBG2 or SLC27A2 or ACSL1 or ACSL6 or ACSL5 | 8584017
Long-Chain-Fatty-Acid---Coa Ligase | ATP + CoA + palmitolate => AMP + PPi + (2E)-hexadecenoyl-CoA | cytosol | 6.2.1.3 | ACSL4 or ACSL3 or ACSBG2 or SLC27A2 or ACSL1 or ACSL6 or ACSL5 | 8584017 Closed in the default model.
Long-Chain-Fatty-Acid---Coa Ligase | ATP + CoA + 8 H+ + stearidonic acid => AMP + PPi + stearoyl-CoA | endoplasmic reticulum | 6.2.1.3 | ACSL4 or ACSL3 or ACSBG2 or SLC27A2 or ACSL1 or ACSL6 or ACSL5 | 8584017
Long-Chain-Fatty-Acid---Coa Ligase | ATP + CoA + linolenate => AMP + gamma-linolenoyl-CoA + PPi | endoplasmic reticulum | 6.2.1.3 | ACSL4 or ACSL3 or ACSBG2 or SLC27A2 or ACSL1 or ACSL6 or ACSL5 | 8584017 Closed in the default model.
Long-Chain-Acyl Coenzyme A Dehydrogenase | 3-oxooleoyl-CoA + CoA => acetyl-CoA + palmitoleoyl-CoA | mitochondria | 2.3.1.86 | (HADHB and ACAA2) or (ACAA1 and HADHB) | -
RE1516X | FAD + linoleoyl-CoA <=> FADH2 + trans,cis,cis-2,9,12-octadecatrienoyl-CoA | peroxisome | 1.3.99.13 | ACOX3 or ACOX1 | 10407780, 11356167, 8973539
RE1517X | cis,cis-palmito-7,10-dienoyl-CoA + FAD => FADH2 + trans,cis,cis-2,7,10-hexadecatrienoyl-CoA | peroxisome | 1.3.99.13 | ACOX3 or ACOX1 | 10407780, 11356167, 8973539 Closed in the default model.
RE1518X | cis,cis-myristo-5,8-dienoyl-CoA + FAD => FADH2 + trans-2-cis,cis-5,8-tetradecatrienoyl-CoA | peroxisome | 1.3.99.13 | ACOX3 or ACOX1 | 10407780, 11356167, 8973539 Closed in the default model.
Long-Chain-Fatty-Acid- Coenzyme A Ligase | ATP + CoA + palmitolate => AMP + palmitoleoyl-CoA + PPi | mitochondria | 6.2.1.3 | ACSL4 or ACSL3 or ACSL1 or ACSL6 or ACSL5 | 10479480, 9784915 Closed in the default model.
RE2913X | FAD + palmitoleoyl-CoA => FADH2 + trans,cis-hexadeca-2,9-dienoyl-CoA | peroxisome | 1.3.99.3 | ACOX3 or ACOX1 | 1047780, 11135616, 8973539 Closed in the default model.
RE2914X | (7Z)-tetradecenoyl-CoA + FAD => FADH2 + trans,cis-myristo-2,7-dienoyl-CoA | peroxisome | 1.3.99.3 | ACOX3 or ACOX1 | 1047780, 11135616, 8973539 Closed in the default model.
Acyl Coenzyme A Oxidase | cis,cis-myristo-5,8-dienoyl-CoA + O2 => H2O2 + trans-2-cis,cis-5,8-tetradecatrienoyl-CoA | mitochondria | 1.3.3.6 | ACOX1 | 10407780, 7775433
Dodecenoyl Coenzyme A Isomerase | trans-2-cis,cis-5,8-tetradecatrienoyl-CoA <=> (3E,5Z,8Z)-Tetradecatrienoyl Coenzyme A | mitochondria | 5.3.3.8 | EHHADH or ECI1 or ECI2 | 10407780, 7775433
RE3000M | (3E,5Z,8Z)-Tetradecatrienoyl Coenzyme A <=> Trans-2-Cis,Cis-4,8-Tetradecatrienoyl Coenzyme A | mitochondria | 2.3.1.16 | ECH1 | 10407780, 7775433
2,4-Dienoyl Coenzyme A Reductase (NADPH) | H+ + NADPH + Trans-2-Cis,Cis-4,8-Tetradecatrienoyl Coenzyme A <=> NADP+ + Trans-3-Cis-8-Tetradecadienoyl Coenzyme A | mitochondria | 1.3.1.34 | DECR1 | 10407780, 7775433
Dodecenoyl Coenzyme A Isomerase | Trans-2-Cis-8-Tetradecadienoyl Coenzyme A <=> Trans-3-Cis-8-Tetradecadienoyl Coenzyme A | mitochondria | 5.3.3.8 | EHHADH or ECI1 or ECI2 | 10407780, 7775433
Enoyl Coenzyme A Hydratase | H2O + Trans-2-Cis-8-Tetradecadienoyl Coenzyme A <=> (3S)-3-Hydroxy-Cis-8-Tetradecenoyl Coenzyme A | mitochondria | 4.2.1.17 | HADHA or EHHADH or ECHS1 or HADHB | 10407780, 7775433
3-Hydroxyacyl Coenzyme A Dehydrogenase | NAD+ + (3S)-3-Hydroxy-Cis-8-Tetradecenoyl Coenzyme A <=> H+ + NADH + 3-Oxo-Cis-8-Tetradecenoyl Coenzyme A | mitochondria | 1.1.1.35 | HSD17B10 or EHHADH or HSD17B4 or HADH | 10407780, 7775433
Phytanate- Coenzyme A Ligase | ATP + CoA + phytanic acid <=> AMP + PPi + 3(S)-Phytanoyl Coenzyme A | peroxisome | 6.2.1.24 | SLC27A2 | 11356164
Phytanoyl Coenzyme A Dioxygenase | AKG + O2 + 3(S)-Phytanoyl Coenzyme A => CO2 + succinate + 3(S)-2-Hydroxyphytanoyl Coenzyme A | peroxisome | 1.14.11.18 | PHYH | 8954107
RE3072X | 3(S)-2-Hydroxyphytanoyl Coenzyme A <=> 2(S)-pristanal + formyl-CoA | peroxisome | 1.2.1.3 | HACL1 | 10468558
Long-Chain-Aldehyde Dehydrogenase | 2(S)-pristanal + H2O + NAD+ <=> 2 H+ + NADH + pristanic acid | peroxisome | 1.2.1.48 | - | 11356164, 9662422
Long-Chain-Fatty-Acid- Coenzyme A Ligase | ATP + CoA + pristanic acid => (2S)-pristanoyl-CoA + AMP + PPi | peroxisome | 6.2.1.3 | ACSL4 or ACSL3 or SLC27A2 or ACSL1 or ACSL6 or ACSL5 | 11060359, 11356164 Closed in the default model.
Fatty Acid Activation (C15), Peroxisomal | ATP + CoA + pristanic acid => AMP + PPi + Pristanoyl Coenzyme A | peroxisome | - | SLC27A2 | 11591435, 10198260
Peroxisomal Lumped Long Chain Fatty Acid Oxidation | 3 CoA + 3 H2O + 3 NAD+ + 2 O2 + Pristanoyl Coenzyme A => acetyl-CoA + 5 H+ + 2 H2O2 + 3 NADH + 2 propanoyl-CoA + 4,8-Dimethylnonanoyl Coenzyme A | peroxisome | 3.1.4.17 | ACAA1 and ACOX3 and EHHADH and HSD17B4 | 11591435, 12814641, 15599942, 1679347, 7487879, 8188243
Carnitine Dimethyl Nonanoyl Transferase, Revsible, Peroxisomal | L-carnitine + 4,8-Dimethylnonanoyl Coenzyme A <=> CoA + 4,8-dimethylnonanoylcarnitine | peroxisome | 2.3.1.7 | CROT or CRAT | 15464416, 7829107
Peroxisomal Acyl Coenzyme A Thioesterase | H2O + Pristanoyl Coenzyme A => CoA + H+ + pristanic acid | peroxisome | - | ACOT2 | 10944470 Closed in the default model.
Fatty Acid Beta Oxidation (C15Br->C13Br), Peroxisomal | CoA + H2O + NAD+ + O2 + Pristanoyl Coenzyme A => 4,8,12-trimethyltridecanoyl-CoA + H+ + H2O2 + NADH + propanoyl-CoA | peroxisome | - | ACAA1 and ACOX3 and EHHADH and HSD17B4 | 11591435
Fatty Acid Beta Oxidation (C13Br->C11Br), Peroxisomal | 4,8,12-trimethyltridecanoyl-CoA + CoA + H2O + NAD+ + O2 => acetyl-CoA + H+ + H2O2 + NADH + 2,6,10-Trimethyl Undecanoyl Coenzyme A | peroxisome | - | ACAA1 and ACOX3 and EHHADH and HSD17B4 | 11591435
Fatty Acid Beta Oxidation (C11Br->C9Br), Peroxisomal | CoA + H2O + NAD+ + O2 + 2,6,10-Trimethyl Undecanoyl Coenzyme A => H+ + H2O2 + NADH + propanoyl-CoA + 4,8-Dimethylnonanoyl Coenzyme A | peroxisome | - | ACAA1 and ACOX3 and EHHADH and HSD17B4 | 11591435
RE3110R | (6Z,9Z,12Z,15Z)-octadecatetraenoyl-CoA + H+ + malonyl-CoA => CO2 + CoA + 3-keto-eicosa-8,11,14,17-all-cis-tetraenoyl-CoA | endoplasmic reticulum | 3.3.2.9 | ELOVL5 or ELOVL1 or ELOVL6 or ELOVL2 | 10970790
RE3112R | H+ + NADPH + 3-keto-eicosa-8,11,14,17-all-cis-tetraenoyl-CoA <=> NADP+ + 3(S)-hydroxy-all-cis-8,11,14,17-eicosatetraenoyl-CoA | endoplasmic reticulum | 3.1.3.59 | ELOVL1 | 10970790
RE3113R | 3(S)-hydroxy-all-cis-8,11,14,17-eicosatetraenoyl-CoA <=> H2O + eicosa-(2E,8Z,11Z,14Z,17Z)-pentaenoyl-CoA | endoplasmic reticulum | - | ELOVL1 | 10970790
RE3106R | H+ + NADPH + eicosa-(2E,8Z,11Z,14Z,17Z)-pentaenoyl-CoA <=> (8Z,11Z,14Z,17Z)-eicosatetraenoyl-CoA + NADP+ | endoplasmic reticulum | - | ELOVL1 | 10970790
RE3170R | (8Z,11Z,14Z,17Z)-eicosatetraenoyl-CoA + H+ + malonyl-CoA => CO2 + CoA + 3-oxo-docosa-10,13,16,19-all-cis-tetraenoyl-CoA | endoplasmic reticulum | - | ELOVL5 or ELOVL1 or ELOVL6 or ELOVL2 | 10970790
RE3171R | H+ + NADPH + 3-oxo-docosa-10,13,16,19-all-cis-tetraenoyl-CoA <=> NADP+ + 3(S)-hydroxy-docosa-10,13,16,19-all-cis-tetraenoyl-CoA | endoplasmic reticulum | 6.2.1.3 | ELOVL1 | 10970790
RE3172R | 3(S)-hydroxy-docosa-10,13,16,19-all-cis-tetraenoyl-CoA <=> H2O + trans,cis,cis,cis,cis-2,10,13,16,19-docosapentaenoyl-CoA | endoplasmic reticulum | - | ELOVL1 | 10970790
RE3169R | H+ + NADPH + trans,cis,cis,cis,cis-2,10,13,16,19-docosapentaenoyl-CoA <=> 10,13,16,19-docosatetraenoyl-CoA + NADP+ | endoplasmic reticulum | 1.1.1.35 | ELOVL1 | 10970790
RE3174R | 10,13,16,19-docosatetraenoyl-CoA + H+ + malonyl-CoA => CO2 + CoA + 3-oxo-tetracosa-12,15,18,21-all-cis-tetraenoyl-CoA | endoplasmic reticulum | - | ELOVL5 or ELOVL1 or ELOVL6 or ELOVL2 | 10970790
RE3175R | H+ + NADPH + 3-oxo-tetracosa-12,15,18,21-all-cis-tetraenoyl-CoA <=> NADP+ + 3(S)-hydroxy-tetracosa-12,15,18,21-all-cis-tetraenoyl-CoA | endoplasmic reticulum | - | ELOVL1 | 10970790
RE3176R | 3(S)-hydroxy-tetracosa-12,15,18,21-all-cis-tetraenoyl-CoA <=> H2O + trans,cis,cis,cis,cis-2,12,15,18,21-tetracosapentaenoyl-CoA | endoplasmic reticulum | - | ELOVL1 | 10970790
RE3173R | H+ + NADPH + trans,cis,cis,cis,cis-2,12,15,18,21-tetracosapentaenoyl-CoA <=> 12,15,18,21-tetracosatetraenoyl-CoA + NADP+ | endoplasmic reticulum | - | ELOVL1 | 10970790